One subsystem of KBase model GCF_000015285.1, a genome-scale metabolic model of Psychromonas ingrahamii 37: 5 reactions and 6 genes.
The model file names no subsystems; reactions are grouped by the subsystem or pathway that their identifiers have in BiGG, VMH, KEGG or MetaCyc, so a group may be only a fragment of its pathway.

1. Biotin synthase, EC 2.8.1.6
   S-Adenosyl-L-methionine + S + Dethiobiotin -> L-Methionine + H+ + BIOT + 5'-Deoxyadenosine  (cytosol)
   Genes: PING_RS10000

2. 2C-methyl-D-erythritol 2,4 cyclodiphosphate dehydratase
   NADH + H+ + 2-C-methyl-D-erythritol2-4-cyclodiphosphate -> H2O + NAD + 1-Hydroxy-2-methyl-2-butenyl 4-diphosphate  (cytosol)
   Genes: PING_RS06175

3. protoporphyrinogen oxidase (anaerobic), EC 1.3.3.4
   3 Fumarate + ProtoporphyrinogenIX <-> 3 Succinate + Protoporphyrin  (cytosol)
   Genes: PING_RS01050

4. thiazole phosphate synthesis
   ATP + L-Tyrosine + L-Cysteine + 1-deoxy-D-xylulose5-phosphate -> H2O + CO2 + PPi + AMP + L-Alanine + 2 H+ + 4-Methyl-5--2-phosphoethyl-thiazole + 4-Hydroxy-benzylalcohol  (cytosol)
   Genes: PING_RS01935 and PING_RS01930 and PING_RS01925

5. S-adenosylmethione:2-demethylmenaquinone methyltransferase
   S-Adenosyl-L-methionine + 2-Demethylmenaquinone 8 -> S-Adenosyl-homocysteine + H+ + Menaquinone 8  (cytosol)

Subsystem: Cofactor and Prosthetic Group Biosynthesis